C_symbiosum (DriesClose/Validation-PaRMMoSaHN): formaldehyde assimilation III (dihydroxyacetone cycle)
Organism: an organism or community that the file does not name
27 reactions and 15 genes.

reaction | equation | compartment | EC | gene rule | PMID
D-Fructose-1,6-bisphosphate 1-phosphohydrolase | H2O + D-fructose-1,6-bisphosphate -> Phosphate + D-fructose-6-phosphate | cytosol | 3.1.3.11 | NOEMGP_01475 or NOEMGP_08360 | -
D-Fructose 6-phosphate:D-glyceraldehyde-3-phosphate glycolaldehyde transferase | D-fructose-6-phosphate + Glyceraldehyde3-phosphate <-> D-Xylulose5-phosphate + D-Erythrose4-phosphate | cytosol | 2.2.1.1 | NOEMGP_13215 | -
D-Xylulose-5-phosphate:formaldehyde glycolaldehydetransferase | Formaldehyde + D-Xylulose5-phosphate -> Glycerone + Glyceraldehyde3-phosphate | cytosol | 2.2.1.3 | NOEMGP_13215 | -
D-glyceraldehyde-3-phosphate aldose-ketose-isomerase | Glyceraldehyde3-phosphate <-> Glycerone-phosphate | cytosol | 5.3.1.1 | NOEMGP_21560 | -
D-fructose-1,6-bisphosphate D-glyceraldehyde-3-phosphate-lyase (glycerone-phosphate-forming) | D-fructose-1,6-bisphosphate <-> Glycerone-phosphate + Glyceraldehyde3-phosphate | cytosol | 4.1.2.13, 4.1.2.7 | NOEMGP_08645 or NOEMGP_14735 | -
Sedoheptulose 1,7-bisphosphate D-glyceraldehyde-3-phosphate-lyase | Sedoheptulose 1,7-bisphosphate <-> Glycerone-phosphate + D-Erythrose4-phosphate | cytosol | 4.1.2.13, 4.1.2.7 | NOEMGP_08645 or NOEMGP_14735 | -
D-Fructose 1-phosphate D-glyceraldehyde-3-phosphate-lyase | D-fructose-1-phosphate <-> Glycerone-phosphate + D-Glyceraldehyde | cytosol | 4.1.2.13, 4.1.2.7 | NOEMGP_08645 or NOEMGP_14735 | -
beta-D-fructose-1,6-bisphosphate D-glyceraldehyde-3-phosphate-lyase (glycerone-phosphate-forming) | 1,6-di-O-phosphonato-beta-D-fructofuranose <-> Glycerone-phosphate + Glyceraldehyde3-phosphate | cytosol | 4.1.2.13, 4.1.2.7 | NOEMGP_08645 or NOEMGP_14735 | -
D-Glyceraldehyde-3-phosphate:NAD+ oxidoreductase(phosphorylating) | Phosphate + NAD + Glyceraldehyde3-phosphate <-> H+ + NADH + 1,3-Bisphospho-D-glycerate | cytosol | 1.2.1.12 | NOEMGP_21550 | -
ATP:3-phospho-D-glycerate 1-phosphotransferase | 3-Phosphoglycerate + ATP <-> ADP + 1,3-Bisphospho-D-glycerate | cytosol | 2.7.2.3 | NOEMGP_21555 | -
Sedoheptulose-7-phosphate:D-glyceraldehyde-3-phosphate glycolaldehyde transferase | Glyceraldehyde3-phosphate + Sedoheptulose7-phosphate <-> ribose-5-phosphate + D-Xylulose5-phosphate | cytosol | 2.2.1.1 | NOEMGP_13215 | -
D-ribose-5-phosphate aldose-ketose-isomerase | ribose-5-phosphate <-> D-Ribulose5-phosphate | cytosol | 5.3.1.6 | NOEMGP_11265 | -
D-Ribulose-5-phosphate 3-epimerase | D-Ribulose5-phosphate <-> D-Xylulose5-phosphate | cytosol | 5.1.3.1 | NOEMGP_01975 | -
D-xylulose-5-phosphate:thiamin diphosphate glycolaldehydetransferase | TPP + D-Xylulose5-phosphate <-> Glyceraldehyde3-phosphate + 2-(1,2-Dihydroxyethyl)-TPP | cytosol | 2.2.1.1 | NOEMGP_13215 | -
sedoheptulose-7-phosphate:D-glyceraldehyde-3-phosphate glyceronetransferase | Glyceraldehyde3-phosphate + Sedoheptulose7-phosphate <-> D-fructose-6-phosphate + D-Erythrose4-phosphate | cytosol | 2.2.1.2 | NOEMGP_05525 or NOEMGP_07840 or NOEMGP_13010 | -
beta-D-Fructose 6-phosphate:D-glyceraldehyde-3-phosphate glycolaldehyde transferase | Glyceraldehyde3-phosphate + 6-O-phosphonato-beta-D-fructofuranose <-> D-Xylulose5-phosphate + D-Erythrose4-phosphate | cytosol | 2.2.1.1 | NOEMGP_13215 | -
Sedoheptulose-7-phosphate:D-glyceraldehyde-3-phosphate glycolaldehyde transferase | Glyceraldehyde3-phosphate + Sedoheptulose7-phosphate <-> D-Xylulose5-phosphate + alpha-D-Ribose 5-phosphate | cytosol | 2.2.1.1 | NOEMGP_13215 | -
D-ribose-5-phosphate aldose-ketose-isomerase | alpha-D-Ribose 5-phosphate <-> D-Ribulose5-phosphate | cytosol | 5.3.1.6 | NOEMGP_11265 | -
sedoheptulose-7-phosphate:D-glyceraldehyde-3-phosphate glycolaldehydetransferase | Aminofructose 6-phosphate + alpha-D-Ribose 5-phosphate <-> Sedoheptulose7-phosphate + Iminoerythrose 4-phosphate | cytosol | 2.2.1.1 | NOEMGP_13215 | -
sedoheptulose-7-phosphate:D-glyceraldehyde-3-phosphate glycolaldehydetransferase | ribose-5-phosphate + Aminofructose 6-phosphate <-> Sedoheptulose7-phosphate + Iminoerythrose 4-phosphate | cytosol | 2.2.1.1 | NOEMGP_13215 | -
D-Sedoheptulose-7-phosphate:thiamin diphosphate glycolaldehydetransferase | TPP + Sedoheptulose7-phosphate <-> ribose-5-phosphate + 2-(1,2-Dihydroxyethyl)-TPP | cytosol | 2.2.1.1 | NOEMGP_13215 | -
alpha,beta-Dihydroxyethyl-TPP:formaldehyde glycolaldehydetransferase | Formaldehyde + 2-(1,2-Dihydroxyethyl)-TPP -> TPP + Glycerone | cytosol | 2.2.1.3 | NOEMGP_13215 | -
D-Sedoheptulose-7-phosphate:thiamin diphosphate glycolaldehydetransferase | TPP + Sedoheptulose7-phosphate <-> 2-(1,2-Dihydroxyethyl)-TPP + alpha-D-Ribose 5-phosphate | cytosol | 2.2.1.1 | NOEMGP_13215 | -
ATP:glycerone phosphotransferase | ATP + Glycerone -> H+ + ADP + Glycerone-phosphate | cytosol | 2.7.1.29 | NOEMGP_14725 or NOEMGP_15750 | -
beta-D-Fructose 1,6-bisphosphate 1-phosphohydrolase | H2O + 1,6-di-O-phosphonato-beta-D-fructofuranose -> Phosphate + 6-O-phosphonato-beta-D-fructofuranose | cytosol | 3.1.3.11 | NOEMGP_01475 or NOEMGP_08360 | -
Fructose-bisphosphatase | H2O + 1,6-di-O-phosphonato-beta-D-fructofuranose -> Phosphate + D-fructose-6-phosphate | cytosol | 3.1.3.11 | NOEMGP_01475 or NOEMGP_08360 | -
Ribulose Phosphate 3 Epimerase | L-ribulose-5-phosphate <-> L-Xylulose 5-phosphate | cytosol | 5.1.3.1 | NOEMGP_01975 | -

Genes: NOEMGP_01475, NOEMGP_08360, NOEMGP_14725, NOEMGP_15750, NOEMGP_21560, NOEMGP_11265, NOEMGP_21550, NOEMGP_13215, NOEMGP_08645, NOEMGP_14735, NOEMGP_21555, NOEMGP_01975, NOEMGP_05525, NOEMGP_07840, NOEMGP_13010